gapfilled_cpd15793_c0 (C-CoMP-STC/GEM-mit1002), a genome-scale metabolic model of an organism or community that the file does not name: subsystems with one or two reactions
The model file names no subsystems; reactions are grouped by the subsystem or pathway that their identifiers have in BiGG, VMH, KEGG or MetaCyc, so a group may be only a fragment of its pathway.

Biosynthesis of siderophore group nonribosomal peptides
1. Isochorismate pyruvate-hydrolase, EC 3.3.2.1
   H2O + Isochorismate => Pyruvate + 2,3-Dihydroxy-2,3-dihydrobenzoate  (cytosol)
   Genes: 2469 or 2468

glycerol-3-phosphate to cytochrome bo oxidase electron transfer
1. sn-glycerol 3-phosphate:ubiquinone-8 oxidoreductase, EC 1.1.5.3, 1.1.99.5
   Glycerol-3-phosphate + Ubiquinone-8 => Glycerone-phosphate + Ubiquinol-8  (cytosol)
   Genes: 193
2. anaerobic glycerol-3-phosphate dehydrogenase, EC 1.1.5.3, 1.1.99.5
   Glycerol-3-phosphate + 2-Demethylmenaquinone 8 => Glycerone-phosphate + 2-Demethylmenaquinol 8  (cytosol)
   Genes: 193

superpathway of (Kdo)2-lipid A biosynthesis
1. D-arabinose-5-phosphate aldose-ketose-isomerase, EC 5.3.1.13
   D-Arabinose5-phosphate <=> D-Ribulose5-phosphate  (cytosol)
   Genes: 812

(aminomethyl)phosphonate degradation
1. diphosphate phosphohydrolase, EC 3.6.1.1
   H2O + PPi => 2 Phosphate + H+  (cytosol)
   Genes: 163

Taurine and hypotaurine metabolism
1. ATP:acetate phosphotransferase, EC 2.7.2.1, 2.7.2.15
   ATP + Acetate <=> ADP + Acetylphosphate  (cytosol)
   Genes: 1420
2. acetyl-CoA:phosphate acetyltransferase, EC 2.3.1.8
   Phosphate + Acetyl-CoA <=> CoA + Acetylphosphate  (cytosol)
   Genes: 1421

2-deoxy-D-glucose 6-phosphate degradation
1. 2-deoxy-D-gluconate 3-dehydrogenase, EC 1.1.1.125
   NAD + 2-Deoxy-D-gluconate <=> NADH + H+ + 3-Dehydro-2-deoxy-D-gluconate  (cytosol)
   Genes: 3196 or 2340

sporopollenin precursors biosynthesis
1. lauroyl-CoA hydrolase, EC 3.1.2.2
   H2O + Lauroyl-CoA => CoA + H+ + ddca  (cytosol)
   Genes: 1938

Cyanoamino acid metabolism
1. (5-Glutamyl)-peptide:amino-acid 5-glutamyltransferase, EC 2.3.2.2
   L-Glutamate + L-3-Cyanoalanine <=> H2O + gamma-Glutamyl-beta-cyanoalanine  (cytosol)
   Genes: 521 or 1529 or 2173 or 402

L-lysine biosynthesis I
1. L-Aspartate-4-semialdehyde hydro-lyase (adding pyruvate and cyclizing), EC 4.2.1.52
   Pyruvate + L-Aspartate4-semialdehyde => 2 H2O + H+ + Dihydrodipicolinate  (cytosol)
   Genes: 2122

glycerol degradation I
1. glycerol transport in/out via diffusion reversible
   Glycerol [cytosol] <=> Glycerol [extracellular]
   Genes: 3158

superpathway of phospholipid biosynthesis I (bacteria)
1. acyl-CoA:sn-glycerol-3-phosphate 1-O-acyltransferase, EC 2.3.1.15
   Glycerol-3-phosphate + strcoa => CoA + 1-octadecanoyl-sn-glycerol 3-phosphate  (cytosol)
   Genes: 3918

Aminobenzoate degradation
1. Acylamide aminohydrolase, EC 3.5.1.4
   H2O + Benzamide => NH3 + Benzoate  (cytosol)
   Genes: 3639
2. 4-Nitrophenyl phosphate phosphohydrolase, EC 3.1.3.1, 3.1.3.2, 3.1.3.41
   H2O + 4-Nitrophenyl phosphate => Phosphate + PNP  (cytosol)
   Genes: 2338 or 2948 or 2731

1,3-propanediol biosynthesis (engineered)
1. D-glucose transport in via proton symport
   D-Glucose [extracellular] + H+ [extracellular] <=> D-Glucose [cytosol] + H+ [cytosol]
   Genes: 3049

Carbon fixation pathways in prokaryotes
1. propanoyl-CoA:NADP+ 2-oxidoreductase, EC 1.3.1.-, 1.3.1.84
   NADPH + Acrylyl-CoA <=> NADP + Propionyl-CoA  (cytosol)
   Genes: 2424
2. Succinate:(acceptor) oxidoreductase, EC 1.3.99.1
   Fumarate + FADH2 => FAD + Succinate + H+  (cytosol)
   Genes: 1866 or 1865

superoxide radicals degradation
1. Superoxide:superoxide oxidoreductase, EC 1.15.1.1
   O2 + H2O2 => 2 H+ + 2 O2-  (cytosol)
   Genes: 2966 or 1199

Geraniol degradation
1. Geranoyl-CoA:carbon-dioxide ligase (ADP-forming), EC 6.4.1.5
   ATP + H2CO3 + Geranoyl-CoA => ADP + Phosphate + H+ + Isohexenyl-glutaconyl-CoA  (cytosol)
   Genes: 753
2. 3-hydroxy-3-(4-methylpent-3-en-1-yl)glutaryl-CoA acetate-lyase (7-methyl-3-oxooct-6-enoyl-CoA-forming), EC 4.1.3.26, 4.1.3.4
   3-Hydroxy-3-(4-methylpent-3-en-1-yl)glutaryl-CoA <=> Acetate + 7-Methyl-3-oxo-6-octenoyl-CoA  (cytosol)
   Genes: 1601

Aminoacyl-tRNA biosynthesis
1. L-Proline:tRNA(Pro) ligase (AMP-forming), EC 6.1.1.15
   ATP + L-Proline + tRNA(Pro) => PPi + AMP + 2 H+ + L-Prolyl-tRNA(Pro)  (cytosol)
   Genes: 2674

rubber biosynthesis
1. Farnesyl diphosphate:Isopentenyl diphosphate farnesyl cistransferase, EC 2.5.1.-
   Isopentenyldiphosphate + Farnesyldiphosphate => PPi + H+ + trans,trans,cis-Geranylgeranyl diphosphate  (cytosol)
   Genes: 982

glycerol degradation V
1. Phosphoenolpyruvate:glycerone phosphotransferase, EC 2.7.1.121
   Phosphoenolpyruvate + Glycerone <=> Pyruvate + Glycerone-phosphate  (cytosol)
   Genes: 803

D-Glutamine and D-glutamate metabolism
1. UDP-N-acetylmuramate:L-alanine ligase (ADP-forming), EC 6.3.2.8
   ATP + L-Alanine + UDP-MurNAc => ADP + Phosphate + H+ + UDP-N-acetylmuramoyl-L-alanine  (cytosol)
   Genes: 2921
2. UDP-N-acetylmuramoyl-L-alanine:D-glutamate ligase(ADP-forming), EC 6.3.2.9
   ATP + D-Glutamate + UDP-N-acetylmuramoyl-L-alanine => ADP + Phosphate + H+ + UDP-N-acetylmuramoyl-L-alanyl-D-glutamate  (cytosol)
   Genes: 2924

formaldehyde oxidation II (glutathione-dependent)
1. S-(hydroxymethyl)glutathione:NADP+ oxidoreductase, EC 1.1.1.284
   NADP + S-(Hydroxymethyl)glutathione <=> NADPH + H+ + S-Formylglutathione  (cytosol)
   Genes: 2985

heterolactic fermentation
1. rxn11040, EC 1.1.1.343, 1.1.1.44
   NAD + 6-Phospho-D-gluconate => NADH + CO2 + D-Ribulose5-phosphate  (cytosol)
   Genes: 2314

ATP biosynthesis
1. F(1)-ATPase, EC 3.6.3.14, 7.1.2.2
   ADP [cytosol] + Phosphate [cytosol] + 4 H+ [extracellular] <=> H2O [cytosol] + ATP [cytosol] + 3 H+ [cytosol]
   Genes: 3996 or 3997 or 3998 or (3995 and 3992 and 3999 and 3993 and 3991 and 3994)

adenosylcobalamin biosynthesis II (aerobic)
1. S-adenosyl-L-methionine:uroporphyrinogen-III C-methyltransferase, EC 2.1.1.107
   S-Adenosyl-L-methionine + UroporphyrinogenIII <=> S-Adenosyl-homocysteine + H+ + Precorrin 1  (cytosol)
   Genes: 645 or 682
2. S-adenosyl-L-methionine:precorrin-1 C-methyltransferase, EC 2.1.1.107
   S-Adenosyl-L-methionine + Precorrin 1 <=> S-Adenosyl-homocysteine + Precorrin 2  (cytosol)
   Genes: 645 or 682

superpathway of methylglyoxal degradation
1. D-lactate dehydrogenase, EC 1.1.-.-, 1.1.2.4, 1.1.5.-
   D-Lactate + Ubiquinone-8 => Pyruvate + Ubiquinol-8  (cytosol)
   Genes: 3222 or 1895 or 2582

aerobic respiration I (cytochrome c)
1. dihydronicotinamide adenine dinucleotide-coenzyme Q reductase, EC 1.6.5.2, 1.6.5.3, 1.6.5.9
   NADH + H+ + Ubiquinone-8 => NAD + Ubiquinol-8  (cytosol)
   Genes: 1625 or 3770 or 2250 or 3764
2. fumarate reductase complex (i.e. FRD, involved in anaerobic respiration, repressed in aerobic respiration), EC 1.3.5.1, 1.3.99.1
   Succinate + Ubiquinone-8 <=> Fumarate + Ubiquinol-8  (cytosol)
   Genes: (1866 and 1865) or 1868 or 1867

Biosynthesis of unsaturated fatty acids
1. Stearoyl-CoA hydrolase, EC 3.1.2.2
   H2O + strcoa => CoA + H+ + ocdca  (cytosol)
   Genes: 1938

ophiobolin F biosynthesis
1. geranylgeranyl-diphosphate:isopentenyl-diphosphate transtransferase, EC 2.5.1.81
   Isopentenyldiphosphate + Geranylgeranyl diphosphate => PPi + H+ + pendp  (cytosol)
   Genes: 559

enterobacterial common antigen biosynthesis
1. UDP-N-acetyl-D-glucosamine:undecaprenyl-phosphate N-acetyl-D-glucosamine phosphotransferase, EC 2.7.8.33
   UDP-N-acetylglucosamine + Undecaprenylphosphate <=> UMP + Undecaprenyl diphospho N-acetyl-glucosamine  (cytosol)
   Genes: 953

phenylmercury acetate degradation
1. Hg:NADP+ oxidoreductase, EC 1.16.1.1
   NADP + Hg <=> NADPH + H+ + Hg2+  (cytosol)
   Genes: 1976

long-chain fatty acid activation
1. acyl-coenzyme A ligase, EC 6.2.1.3
   ATP + CoA + ocdca => PPi + AMP + H+ + strcoa  (cytosol)
   Genes: 2502 or 3251 or 2279 or 2454 or 744 or 2455 or 781
2. acyl-coenzyme A ligase, EC 6.2.1.3
   ATP + CoA + Myristic acid => PPi + AMP + H+ + Myristoyl-CoA  (cytosol)
   Genes: 2502 or 3251 or 2279 or 2454 or 744 or 2455 or 781

L-valine degradation I
1. isobutyryl-CoA dehydrogenase, EC 1.3.8.-
   FADH2 + Methacrylyl-CoA => FAD + H+ + Isobutyryl-CoA  (cytosol)
   Genes: 1899

Styrene degradation
1. AMID5, EC 3.5.1.4
   H2O + Acrylamide => NH3 + Acrylate  (cytosol)
   Genes: 3639

superpathway of histidine, purine, and pyrimidine biosynthesis
1. (S)-dihydroorotate:quinone oxidoreductase, EC 1.3.3.1, 1.3.5.2
   S-Dihydroorotate + Ubiquinone-8 => Orotate + Ubiquinol-8  (cytosol)
   Genes: 1954

9-decynoate biosynthesis
1. acyl-[acyl-carrier-protein] synthetase  (n-C10:0), EC 6.2.1.20
   ATP + Decanoate + ACP => PPi + AMP + H+ + Decanoyl-ACP  (cytosol)
   Genes: 1665

sedoheptulose bisphosphate bypass
1. ATP:Sedoheptulose 7-phosphate 1-phosphotransferase, EC 2.7.1.11
   ATP + Sedoheptulose7-phosphate => ADP + H+ + Sedoheptulose 1,7-bisphosphate  (cytosol)
   Genes: 1912

pentose phosphate pathway (oxidative branch) I
1. D-glucose-6-phosphate:NADP+ 1-oxidoreductase, EC 1.1.1.363, 1.1.1.49
   NADP + D-glucose-6-phosphate <=> NADPH + H+ + 6-phospho-D-glucono-1-5-lactone  (cytosol)
   Genes: 2324

beta-alanine biosynthesis II
1. Propanoate:CoA ligase (AMP-forming), EC 6.2.1.1, 6.2.1.17
   ATP + CoA + Propionate => PPi + AMP + H+ + Propionyl-CoA  (cytosol)
   Genes: 1410

superpathway of fucose and rhamnose degradation
1. RXN0-5306, EC 5.1.3.-, 5.1.3.32
   alpha-L-Rhamnose <=> beta-L-Rhamnose  (cytosol)
   Genes: 3202

thiamine diphosphate biosynthesis I (E. coli)
1. thiamin phosphate synthase, EC 2.5.1.3
   2 H+ + 4-Amino-2-methyl-5-diphosphomethylpyrimidine + (2R,5Z)-4-methyl-5-[2-(phosphonatooxy)ethylidene]-2,5-dihydro-1,3-thiazole-2-carboxylate => CO2 + PPi + Thiamine phosphate  (cytosol)
   Genes: 91

thiazole biosynthesis II (aerobic bacteria)
1. ATP:[ThiS] adenylyltransferase, EC 2.7.7.73, 2.7.7.M15
   PPi + Adenylated-ThiS-Proteins => ATP + C-terminal Gly-Gly residue  (cytosol)
   Genes: 90
2. thiazole synthase, EC 2.8.1.10
   2 H2O + H+ + (2R,5Z)-4-methyl-5-[2-(phosphonatooxy)ethylidene]-2,5-dihydro-1,3-thiazole-2-carboxylate + C-terminal Gly-Gly residue => 1-deoxy-D-xylulose5-phosphate + Iminoglycine + C-terminal Gly-NH-CH(2)-C(O)SH residue  (cytosol)
   Genes: 88

bis(guanylyl molybdenum cofactor) biosynthesis
1. rxn41683_c0
   H+ + Molybdopterin + Mo-molybdopterin <=> H2O + bis(molybdenum cofactor)  (cytosol)
   Genes: 1642
2. rxn44539_c0, EC 2.7.7.77
   2 GTP + bis(molybdenum cofactor) <=> 2 PPi + bis(guanylyl molybdopterin) cofactor  (cytosol)
   Genes: 1642

cytidylyl molybdenum cofactor biosynthesis
1. molybdenum cofactor cytidylyltransferase, EC 2.7.7.76
   CTP + Mo-molybdopterin <=> PPi + MCD  (cytosol)
   Genes: 2149

prenylated FMNH2 biosynthesis
1. rxn46694_c0, EC 2.5.1.129
   FMNH2 + DMAP <=> Phosphate + 3,3,4,5-tetramethyl-7-[(2S,3S,4R)-2,3,4-trihydroxy-5-(phosphonatooxy)pentyl]-2,3-dihydro-1H,7H-naphtho[1,8-fg]pteridine-9,11(8H,10H)-dione  (cytosol)
   Genes: 160

biotin biosynthesis II
1. L-lysine:8-amino-7-oxononanoate aminotransferase, EC 2.6.1.105
   L-Lysine + 8-Amino-7-oxononanoate <=> 7-8-Diaminononanoate + Allysine  (cytosol)
   Genes: 1334

thiazole biosynthesis I (facultative anaerobic bacteria)
1. rxn42709_c0, EC 4.1.99.19
   NADPH + S-Adenosyl-L-methionine + L-Tyrosine <=> NADP + L-Methionine + p-Cresol + 5'-Deoxyadenosine + Iminoglycine  (cytosol)
   Genes: 87

guanylyl molybdenum cofactor biosynthesis
1. MobA, EC 2.7.7.77
   GTP + Mo-molybdopterin <=> PPi + MGD  (cytosol)
   Genes: 1642

pyruvate fermentation to acetate and lactate I
1. pyruvate:NAD+ 2-oxidoreductase (CoA-acetylating), EC 1.2.1.-, 1.2.1.M10, 1.2.4.1
   NAD + CoA + Pyruvate => NADH + CO2 + Acetyl-CoA  (cytosol)
   Genes: 2898 or 2899 or 2900

methylerythritol phosphate pathway I
1. rxn43581_c0, EC 1.17.7.3
   H2O + 1-Hydroxy-2-methyl-2-butenyl 4-diphosphate + Oxidized-flavodoxins <=> 2 H+ + 2-C-methyl-D-erythritol2-4-cyclodiphosphate + Reduced-flavodoxins  (cytosol)
   Genes: 2690

lipoate biosynthesis and incorporation III (Bacillus)
1. octanoyl:GcvH transferase, EC 2.3.1.181
   Octanoyl-ACP + Gcv-H <=> H+ + ACP + N(6)-octanoyl-L-lysine residue  (cytosol)
   Genes: 1769

glycogen degradation I
1. maltodextrin phosphorylase, EC 2.4.1.1
   Phosphate + Maltotetraose => Glucose-1-phosphate + Amylotriose  (cytosol)
   Genes: 1473

L-lysine degradation VII
1. RXN-8243
   H2O2 + 2-Oxo-6-aminocaproate => H2O + CO2 + 5-Aminopentanoate  (cytosol)

Tropane, piperidine and pyridine alkaloid biosynthesis
1. L-Lysine:NAD+ 6-oxidoreductase (deaminating), EC 1.4.1.18
   H2O + NAD + L-Lysine <=> NADH + NH3 + H+ + Allysine  (cytosol)

L-histidine degradation II
1. N-formimidoyl-L-glutamate iminohydrolase, EC 3.5.3.13
   H2O + N-Formimino-L-glutamate <=> NH3 + N-formyl-L-glutamate  (cytosol)
2. beta-citryl-L-glutamate hydrolase, EC 3.5.1.68
   H2O + N-formyl-L-glutamate <=> L-Glutamate + Formate  (cytosol)

Toluene degradation
1. Benzaldehyde:NAD+ oxidoreductase, EC 1.2.1.28, 1.2.1.29
   H2O + NAD + Benzaldehyde <=> NADH + 2 H+ + Benzoate  (cytosol)

pyrimidine deoxyribonucleosides degradation
1. thymidine-orthophosphate deoxyribosyltransferase, EC 2.4.2.4
   Phosphate + Thymidine <=> Thymine + deoxyribose 1-phosphate  (cytosol)

catechol degradation to beta-ketoadipate
1. 5-oxo-2,5-dihydrofuran-2-acetate delta3-delat2-isomerase, EC 5.3.3.4
   Muconolactone <=> 3-oxoadipate-enol-lactone  (cytosol)
2. 2,5-Dihydro-5-oxofuran-2-acetate lyase (decyclizing), EC 5.5.1.1
   Muconolactone <=> H+ + cis,cis-Muconate  (cytosol)

superpathway of L-arginine, putrescine, and 4-aminobutanoate degradation
1. gamma glutamyl putrescine oxidase
   H2O + O2 + gamma-glutamyl-putrescine <=> NH3 + H2O2 + gamma-glutamyl-gamma-butyraldehyde  (cytosol)

alginate degradation
1. 2-Dehydro-3-deoxy-D-gluconate:NADP+ 6-oxidoreductase, EC 1.1.1.126
   NADP + 2-keto-3-deoxygluconate <=> NADPH + H+ + (4S,5S)-4,5-Dihydroxy-2,6-dioxohexanoate  (cytosol)

pyruvate fermentation to propanoate I
1. Propanoyl-CoA: succinate CoA-transferase, EC 2.8.3.-
   Succinate + Propionyl-CoA <=> Succinyl-CoA + Propionate  (cytosol)

superpathway of pentose and pentitol degradation
1. xylono-1,4-lactonase, EC 3.1.1.68
   H2O + D-Xylono-1,4-lactone <=> H+ + (2R,3S,4R)-2,3,4,5-tetrahydroxypentanoate  (cytosol)